One subsystem of GCA_002959915.1 (dienerlab/2026_strain_course), a genome-scale metabolic model of an organism or community that the file does not name: 3 reactions and 1 gene.

1. 3-oxoadipate:NAD+ oxidoreductase, EC 1.3.1.32
   H+ + NADH + Maleylacetate => NAD + 3-Oxoadipate  (cytosol)
   Genes: PPDE01000006_1_64
   KEGG R02988; MetaNetX MNXR107871

2. 3-oxoadipate:NADP+ oxidoreductase, EC 1.3.1.32
   H+ + NADPH + Maleylacetate => NADP + 3-Oxoadipate  (cytosol)
   Genes: PPDE01000006_1_64
   KEGG R02989; MetaNetX MNXR107872

3. maleylacetate reductase, EC 1.3.1.32
   H+ + NADH + 5-Methylmaleylacetate => NAD + 2-Methyl-3-oxoadipate  (cytosol)
   Genes: PPDE01000006_1_64

Subsystem: 3-chlorocatechol degradation II (ortho)